Vitamin B2 metabolism in an organism or community that the file does not name
Subsystem of Psychrobacter_sp_S38_bc33_testmultiplegenomes (TheMEMOLab/SalmonMicrobialGenomeAtlas_SMGA), a genome-scale metabolic model of an organism or community that the file does not name. It holds 11 reactions and 13 genes.

- D-ribulose 5-phosphate(2-) -> 3,4-dihydroxy-2-butanone 4-phosphate + Formate + H+ in the cytosol. 3,4-Dihydroxy-2-butanone-4-phosphate synthase (EC 4.1.99.12), encoded by Psychrobacter_sp._S38_bc33__testmultiplegenomes.RAST.CDS.1212 or Psychrobacter_sp._S38_bc33__testmultiplegenomes.RAST.CDS.339.
- 4-(1-D-Ribitylamino)-5-aminouracil + 3,4-dihydroxy-2-butanone 4-phosphate -> 6,7-Dimethyl-8-(1-D-ribityl)lumazine + 2 H2O + phosphate in the cytosol. riboflavin synthase (EC 2.5.1.78, 2.5.1.9), encoded by Psychrobacter_sp._S38_bc33__testmultiplegenomes.RAST.CDS.1008.
- 2 6,7-Dimethyl-8-(1-D-ribityl)lumazine -> 4-(1-D-Ribitylamino)-5-aminouracil + Riboflavin in the cytosol. riboflavin synthase (EC 2.5.1.9), encoded by Psychrobacter_sp._S38_bc33__testmultiplegenomes.RAST.CDS.1089.
- ATP + Riboflavin -> ADP + FMN + H+ in the cytosol. Riboflavin Kinase (EC 2.7.1.26), encoded by Psychrobacter_sp._S38_bc33__testmultiplegenomes.RAST.CDS.638.
- ATP + FMN + H+ -> FAD + Diphosphate in the cytosol. FMN Adenylyltransferase (EC 2.7.7.2), encoded by Psychrobacter_sp._S38_bc33__testmultiplegenomes.RAST.CDS.638.
- 4 Fe2+ + 4 H+ + O2 -> 4 Fe3+ + 2 H2O in the cytosol. Ferroxidase (EC 1.16.3.1), encoded by Psychrobacter_sp._S38_bc33__testmultiplegenomes.RAST.CDS.2617 or Psychrobacter_sp._S38_bc33__testmultiplegenomes.RAST.CDS.2616.
- GTP + 3 H2O -> 2,5-Diamino-6-hydroxy-4-(5-phosphoribosylamino)-pyrimidine + Formate + 2 H+ + Diphosphate in the cytosol. GTP cyclohydrolase II, encoded by Psychrobacter_sp._S38_bc33__testmultiplegenomes.RAST.CDS.1212 or Psychrobacter_sp._S38_bc33__testmultiplegenomes.RAST.CDS.339 or Psychrobacter_sp._S38_bc33__testmultiplegenomes.RAST.CDS.1381.
- 2,5-Diamino-6-hydroxy-4-(5-phosphoribosylamino)-pyrimidine + H2O + H+ -> 5-Amino-6-(5-phosphoribosylamino)uracil + Ammonium in the cytosol. diaminohydroxyphosphoribosylaminopyrimidine deaminase, encoded by Psychrobacter_sp._S38_bc33__testmultiplegenomes.RAST.CDS.1090.
- 5-Amino-6-(5-phosphoribosylamino)uracil + H+ + NADPH -> 5-Amino-6-(5-phosphoribitylamino)uracil + NADP+ in the cytosol. 5-amino-6-(5-phosphoribosylamino)uracil reductase (EC 1.1.1.193), encoded by Psychrobacter_sp._S38_bc33__testmultiplegenomes.RAST.CDS.1090.
- ATP + GTP -> AMP + Guanosine 3-diphosphate 5-triphosphate + H+ in the cytosol. GTP diphosphokinase (EC 2.7.6.5), encoded by Psychrobacter_sp._S38_bc33__testmultiplegenomes.RAST.CDS.1535 or Psychrobacter_sp._S38_bc33__testmultiplegenomes.RAST.CDS.602.
- H2O + NMN -> phosphate + N-Ribosylnicotinamide in the cytosol. 5-Nucleotidase (dTMP) (EC 3.1.3.35, 3.1.3.5, 3.1.3.89), encoded by Psychrobacter_sp._S38_bc33__testmultiplegenomes.RAST.CDS.881 or Psychrobacter_sp._S38_bc33__testmultiplegenomes.RAST.CDS.1822.